Escherichia_47 (cgj-tang/MAMBO_MCMC_run), a genome-scale metabolic model of Escherichia coli IHE3034: subsystems with one or two reactions
The model file names no subsystems; reactions are grouped by the subsystem or pathway that their identifiers have in BiGG, VMH, KEGG or MetaCyc, so a group may be only a fragment of its pathway.

1. Propane 1 2 diol NAD oxidoreductase, EC 1.1.1.77
   NAD + (R)-1,2-Propanediol <-> NADH + H+ + D-Lactaldehyde  (cytosol_0)
   Genes: fig|714962.3.peg.3212
Subsystem: methylglyoxal degradation VI

1. Isochorismate pyruvate-hydrolase, EC 3.3.2.1
   H2O + Isochorismate -> Pyruvate + 2,3-Dihydroxy-2,3-dihydrobenzoate  (cytosol_0)
   Genes: (fig|714962.3.peg.623) or (fig|714962.3.peg.4328)
2. 2,3-dihydro-2,3-dihydroxybenzoate:NAD+ oxidoreductase, EC 1.3.1.28
   NAD + 2,3-Dihydroxy-2,3-dihydrobenzoate -> NADH + H+ + 2,3-Dihydroxybenzoate  (cytosol_0)
   Genes: fig|714962.3.peg.624
Subsystem: Biosynthesis of siderophore group nonribosomal peptides

1. UDP apiose apigenin 7 O beta D glucoside 2 O beta D apiofuranosyltransferase, EC 2.4.2.25
   UDP-apiose + Cosmetin <-> UDP + Apiin  (cytosol_0)
   Genes: fig|714962.3.peg.396
2. S Adenosyl L methionine 5 7 4 trihydroxyflavone 4 O methyltransferase, EC 2.1.1.75
   S-Adenosyl-L-methionine + Apigenin <-> S-Adenosyl-homocysteine + H+ + Acacetin  (cytosol_0)
   Genes: fig|714962.3.peg.1816
Subsystem: Flavone and flavonol biosynthesis

1. S ribosylhomocysteine lyase, EC 4.4.1.21
   S-Ribosylhomocysteine -> Homocysteine + 4-5-dihydroxy-2-3-pentanedione  (cytosol_0)
   Genes: fig|714962.3.peg.3099
Subsystem: S-adenosyl-L-methionine cycle I

1. Guanosine aminohydrolase, EC 3.5.4.15
   H2O + H+ + Guanosine <-> NH3 + Xanthosine  (cytosol_0)
   Genes: fig|714962.3.peg.2297
Subsystem: superpathway of purines degradation in plants

1. Spermidine putrescine 4 aminobutyltransferase propane 1 3 diamine forming, EC 2.5.1.44, 2.5.1.45
   Putrescine + Spermidine <-> 1,3-Propanediamine + Homospermidine  (cytosol_0)
   Genes: fig|714962.3.peg.4442
Subsystem: homospermidine biosynthesis

1. sn glycerol 3 phosphate ubiquinone 8 oxidoreductase, EC 1.1.5.3, 1.1.99.5
   Glycerol-3-phosphate + Ubiquinone-8 -> Glycerone-phosphate + Ubiquinol-8  (cytosol_0)
   Genes: (fig|714962.3.peg.3874) or ((fig|714962.3.peg.2522) and (fig|714962.3.peg.2523))
2. anaerobic glycerol 3 phosphate dehydrogenase, EC 1.1.5.3, 1.1.99.5
   Glycerol-3-phosphate + 2-Demethylmenaquinone 8 -> Glycerone-phosphate + 2-Demethylmenaquinol 8  (cytosol_0)
   Genes: (fig|714962.3.peg.3874) or ((fig|714962.3.peg.2523) and (fig|714962.3.peg.2522))
Subsystem: glycerol-3-phosphate to cytochrome bo oxidase electron transfer

1. D arabinose 5 phosphate aldose ketose isomerase, EC 5.3.1.13
   D-Arabinose5-phosphate <-> D-Ribulose5-phosphate  (cytosol_0)
   Genes: fig|714962.3.peg.3282
Subsystem: superpathway of (Kdo)2-lipid A biosynthesis

1. diphosphate phosphohydrolase, EC 3.6.1.1
   H2O + PPi -> 2 Phosphate + H+  (cytosol_0)
   Genes: fig|714962.3.peg.4771
Subsystem: (aminomethyl)phosphonate degradation

1. heptosyltransferase I (LPS core synthesis), EC 2.4.-.-
   3 H+ + kdo2-lipid a + ADP-L-glycero-D-manno-heptose <-> ADP + heptosyl-kdo2-lipidA  (cytosol_0)
   Genes: fig|714962.3.peg.4105
2. heptosyltransferase II (LPS core synthesis), EC 2.-.-.-
   ADP-L-glycero-D-manno-heptose + heptosyl-kdo2-lipidA <-> ADP + heptosyl-heptosyl-kdo2-lipidA  (cytosol_0)
   Genes: fig|714962.3.peg.4104
Subsystem: Lipid A-core biosynthesis (E. coli K-12)

1. Kievitone-hydrate hydro-lyase, EC 4.2.1.95
   Kievitone hydrate <-> H2O + Kievitone  (cytosol_0)
   Genes: (fig|714962.3.peg.127) or (fig|714962.3.peg.1514)
Subsystem: kievitone detoxification

1. Putrescine:putrescine 4-aminobutyltransferase (ammonia-forming), EC 2.5.1.44
   2 Putrescine <-> NH3 + Homospermidine  (cytosol_0)
   Genes: fig|714962.3.peg.4442
Subsystem: Tropane, piperidine and pyridine alkaloid biosynthesis

1. CTP:ethanolamine-phosphate cytidylyltransferase, EC 2.7.7.14
   CTP + Ciliatine <-> PPi + H+ + CMPciliatine  (cytosol_0)
   Genes: fig|714962.3.peg.666
Subsystem: Phosphonate and phosphinate metabolism

1. rxn03872, EC 3.1.2.-, 3.7.1.21
   H2O + 6-Oxo-2-hydroxycyclohexane-1-carboxyl-CoA <-> H+ + 3-Hydroxypimelyl-CoA  (cytosol_0)
   Genes: (fig|714962.3.peg.2432) or (fig|714962.3.peg.346)
Subsystem: anaerobic aromatic compound degradation (Thauera aromatica)

1. Fe2 NAD oxidoreductase, EC 1.16.1.7
   NAD + H+ + 2 Fe2+ <-> NADH + 2 fe3  (cytosol_0)
   Genes: fig|714962.3.peg.819
Subsystem: iron reduction and absorption

1. 2-deoxy-D-gluconate 3-dehydrogenase, EC 1.1.1.125
   NAD + 2-Deoxy-D-gluconate <-> NADH + H+ + 3-Dehydro-2-deoxy-D-gluconate  (cytosol_0)
   Genes: fig|714962.3.peg.3281
Subsystem: 2-deoxy-D-glucose 6-phosphate degradation

1. Spermidine acetyltransferase, EC 2.3.1.57
   Acetyl-CoA + Spermidine -> CoA + H+ + N1-Acetylspermidine  (cytosol_0)
   Genes: fig|714962.3.peg.1734
Subsystem: spermine and spermidine degradation I

1. N D 1 carboxyethyl beta alanine NAD oxidoreductase beta alanine forming, EC 1.5.1.26
   H2O + NAD + beta-Alanopine <-> NADH + Pyruvate + H+ + beta-Alanine  (cytosol_0)
   Genes: fig|714962.3.peg.51
Subsystem: pyruvate fermentation to opines

1. 3S citryl CoA oxaloacetate lyase acetyl CoA forming, EC 4.1.3.34
   (3S)-Citryl-CoA <-> Acetyl-CoA + Oxaloacetate + H+  (cytosol_0)
   Genes: fig|714962.3.peg.1226
2. Succinate:(acceptor) oxidoreductase, EC 1.3.99.1
   Fumarate + FADH2 -> FAD + Succinate + H+  (cytosol_0)
   Genes: (fig|714962.3.peg.733) or (fig|714962.3.peg.734) or (((fig|714962.3.peg.736) or (fig|714962.3.peg.4697)) and ((fig|714962.3.peg.735) or (fig|714962.3.peg.4698) or (fig|714962.3.peg.4749)) and unknown gene) or (fig|714962.3.peg.4695) or (fig|714962.3.peg.4696)
Subsystem: Carbon fixation pathways in prokaryotes

1. rxn07312, EC 2.1.1.41
   S-Adenosyl-L-methionine + Cycloartenol <-> S-Adenosyl-homocysteine + H+ + 24-Methylenecycloartanol  (cytosol_0)
   Genes: fig|714962.3.peg.3266
2. S-Adenosyl-L-methionine:zymosterol C-methyltransferase, EC 2.1.1.41
   S-Adenosyl-L-methionine + Zymosterol <-> S-Adenosyl-homocysteine + H+ + Fecosterol  (cytosol_0)
   Genes: fig|714962.3.peg.3266
Subsystem: Steroid biosynthesis

1. sucrose sucrose 1 beta D fructosyltransferase, EC 2.4.1.99
   2 Sucrose <-> D-Glucose + 1F-beta-D-Fructosylsucrose  (cytosol_0)
   Genes: fig|714962.3.peg.1008
Subsystem: fructan biosynthesis

1. 3beta-Hydroxyandrost-5-en-17-one 3-sulfate sulfohydrolase, EC 3.1.6.2
   H2O + Dehydroepiandrosterone sulfate <-> Sulfate + H+ + DHA  (cytosol_0)
   Genes: fig|714962.3.peg.4169
Subsystem: Steroid hormone biosynthesis

1. glycerol transport in/out via diffusion reversible
   Glycerol [cytosol_0] <-> Glycerol [extracellular_0]
   Genes: fig|714962.3.peg.4429
Subsystem: glycerol degradation I

1. ATP 3 dephospho CoA 5 triphosphoribosyltransferase, EC 2.4.2.52, 2.7.8.25
   ATP + Dephospho-CoA <-> Adenine + 2'-(5''-triphosphoribosyl)-3'-dephospho-CoA  (cytosol_0)
   Genes: fig|714962.3.peg.2840
Subsystem: citrate lyase activation

1. acyl CoA sn glycerol 3 phosphate 1 O acyltransferase, EC 2.3.1.15
   Glycerol-3-phosphate + strcoa -> CoA + 1-octadecanoyl-sn-glycerol 3-phosphate  (cytosol_0)
   Genes: fig|714962.3.peg.4554
Subsystem: superpathway of phospholipid biosynthesis I (bacteria)

1. rxn03762, EC 2.5.1.66
   L-Arginine + Glyceraldehyde3-phosphate <-> Phosphate + H+ + L-N2-(2-Carboxyethyl)arginine  (cytosol_0)
   Genes: fig|714962.3.peg.3645
Subsystem: Clavulanic acid biosynthesis

1. Glutathione: 15-HPETE oxidoreductase, EC 1.11.1.9
   2 GSH + 15(S)-HPETE <-> H2O + Oxidized glutathione + 15(S)-HETE  (cytosol_0)
   Genes: fig|714962.3.peg.1865
2. Glutathione: 5-HPETE oxidoreductase, EC 1.11.1.9
   2 GSH + 5(S)-HPETE <-> H2O + Oxidized glutathione + 5-HETE  (cytosol_0)
   Genes: fig|714962.3.peg.1865
Subsystem: Arachidonic acid metabolism

1. ATP:lipoate adenylyltransferase, EC 2.7.7.63
   ATP + Lipoate <-> PPi + Lipoyl-AMP  (cytosol_0)
   Genes: fig|714962.3.peg.4978
Subsystem: Lipoic acid metabolism

1. S Adenosyl L methionine 16 methoxy 2 3 dihydro 3 hydroxytabersonine N methyltransferase, EC 2.1.1.99
   S-Adenosyl-L-methionine + 16-Methoxy-2,3-dihydro-3-hydroxytabersonine <-> S-Adenosyl-homocysteine + H+ + Deacetoxyvindoline  (cytosol_0)
   Genes: fig|714962.3.peg.143
Subsystem: Indole alkaloid biosynthesis

1. ornithine racemase, EC 5.1.1.10, 5.1.1.12, 5.1.1.9
   Ornithine <-> D-Ornithine  (cytosol_0)
   Genes: (fig|714962.3.peg.4350) or (fig|714962.3.peg.2673)
2. arginine racemase, EC 5.1.1.9
   L-Arginine <-> D-Arginine  (cytosol_0)
   Genes: (fig|714962.3.peg.4350) or (fig|714962.3.peg.2673)
Subsystem: D-Arginine and D-ornithine metabolism

1. Superoxide:superoxide oxidoreductase, EC 1.15.1.1
   2 H+ + 2 O2- -> O2 + H2O2  (cytosol_0)
   Genes: (fig|714962.3.peg.4408) or (fig|714962.3.peg.1810) or (fig|714962.3.peg.1797)
Subsystem: superoxide radicals degradation

1. Choline sulfate sulfohydrolase, EC 3.1.6.6
   H2O + Choline sulfate -> Sulfate + H+ + Choline  (cytosol_0)
   Genes: fig|714962.3.peg.4169
Subsystem: choline-O-sulfate degradation

1. FAD dependent malate dehydrogenase, EC 1.1.5.4, 1.1.99.16
   L-Malate + Ubiquinone-8 -> Oxaloacetate + Ubiquinol-8  (cytosol_0)
   Genes: fig|714962.3.peg.2492
Subsystem: TCA cycle VII (acetate-producers)

1. D-Glucose-1-phosphate phosphohydrolase, EC 3.1.3.10
   H2O + Glucose-1-phosphate -> Phosphate + D-Glucose  (cytosol_0)
   Genes: fig|714962.3.peg.1066
Subsystem: glucose and glucose-1-phosphate degradation

1. Farnesyl diphosphate Isopentenyl diphosphate farnesyl cistransferase, EC 2.5.1.-
   Isopentenyldiphosphate + Farnesyldiphosphate -> PPi + H+ + trans,trans,cis-Geranylgeranyl diphosphate  (cytosol_0)
   Genes: fig|714962.3.peg.182
Subsystem: rubber biosynthesis

1. dimethylallyl-diphosphate:leachianone-G 2''-dimethylallyltransferase, EC 2.5.1.71
   DMAPP + Leachianone G <-> PPi + H+ + Sophoraflavanone G  (cytosol_0)
   Genes: fig|714962.3.peg.4713
2. dimethylallyl-diphosphate:naringenin 8-dimethylallyltransferase, EC 2.5.1.70
   DMAPP + Naringenin <-> PPi + H+ + Flavaprenin  (cytosol_0)
   Genes: fig|714962.3.peg.4433
Subsystem: sophoraflavanone G biosynthesis

1. galactitol-1-phosphate:NAD+ oxidoreductase, EC 1.1.1.251
   NAD + Galactitol 1-phosphate <-> NADH + L-Tagatose 6-phosphate  (cytosol_0)
   Genes: fig|714962.3.peg.2363
Subsystem: galactitol degradation

1. Phosphoenolpyruvate:glycerone phosphotransferase, EC 2.7.1.121
   Phosphoenolpyruvate + Glycerone <-> Pyruvate + Glycerone-phosphate  (cytosol_0)
   Genes: ((fig|714962.3.peg.4854) or (fig|714962.3.peg.1376)) or ((fig|714962.3.peg.1376) or (fig|714962.3.peg.4854)) or ((fig|714962.3.peg.4854) or (fig|714962.3.peg.1376)) or ((fig|714962.3.peg.1377) or (fig|714962.3.peg.4855)) or ((fig|714962.3.peg.1376) or (fig|714962.3.peg.4854)) or ((fig|714962.3.peg.1378) or (fig|714962.3.peg.4856))
Subsystem: glycerol degradation V

1. S-(hydroxymethyl)glutathione:NADP+ oxidoreductase, EC 1.1.1.284
   NADP + S-(Hydroxymethyl)glutathione <-> NADPH + H+ + S-Formylglutathione  (cytosol_0)
   Genes: fig|714962.3.peg.347
Subsystem: formaldehyde oxidation II (glutathione-dependent)

1. 1 4 hydroxyphenyl 2 aminoethanol hydro lyase deaminating 4 hydroxyphenylacetaldehyde forming, EC 4.2.1.87
   Octopamine -> NH3 + 4-Hydroxyphenylacetaldehyde  (cytosol_0)
   Genes: fig|714962.3.peg.2530
Subsystem: aromatic biogenic amine degradation (bacteria)

1. Selenomethionine methanethiol-lyase (deaminating), EC 4.4.1.1, 4.4.1.11
   H2O + Selenomethionine <-> NH3 + 2-Oxobutyrate + Methaneselenol  (cytosol_0)
   Genes: fig|714962.3.peg.2075
2. ATP:selenide, water phosphotransferase, EC 2.7.9.3
   H2O + ATP + Selenide <-> Phosphate + AMP + 2 H+ + Selenophosphate  (cytosol_0)
   Genes: fig|714962.3.peg.1918
Subsystem: Selenocompound metabolism

1. rxn11040, EC 1.1.1.343, 1.1.1.44
   NAD + 6-Phospho-D-gluconate <-> NADH + CO2 + D-Ribulose5-phosphate  (cytosol_0)
   Genes: fig|714962.3.peg.2300
Subsystem: heterolactic fermentation

1. CTP:N-methylethanolamine-phosphate cytidylyltransferase, EC 2.7.7.57
   CTP + N-Methylethanolamine phosphate <-> PPi + CDP-N-methylethanolamine  (cytosol_0)
   Genes: fig|714962.3.peg.3164
Subsystem: superpathway of phospholipid biosynthesis II (plants)

1. F1 ATPase, EC 3.6.3.14, 7.1.2.2
   ADP [cytosol_0] + Phosphate [cytosol_0] + 4 H+ [extracellular_0] <-> H2O [cytosol_0] + ATP [cytosol_0] + 3 H+ [cytosol_0]
   Genes: unknown genes and (fig|714962.3.peg.4223) and (fig|714962.3.peg.4231) and (fig|714962.3.peg.4225) and (fig|714962.3.peg.4224) and unknown gene and (fig|714962.3.peg.4226) and (fig|714962.3.peg.4227)
Subsystem: ATP biosynthesis

1. S-adenosyl-L-methionine:uroporphyrinogen-III C-methyltransferase, EC 2.1.1.107
   S-Adenosyl-L-methionine + UroporphyrinogenIII <-> S-Adenosyl-homocysteine + H+ + Precorrin 1  (cytosol_0)
   Genes: fig|714962.3.peg.3819
2. S-adenosyl-L-methionine:precorrin-1 C-methyltransferase, EC 2.1.1.107
   S-Adenosyl-L-methionine + Precorrin 1 <-> S-Adenosyl-homocysteine + Precorrin 2  (cytosol_0)
   Genes: fig|714962.3.peg.3819
Subsystem: adenosylcobalamin biosynthesis II (aerobic)

1. alanine racemase, EC 5.1.1.1
   L-Alanine <-> D-Alanine  (cytosol_0)
   Genes: (fig|714962.3.peg.4569) or (fig|714962.3.peg.1361)
2. D-AlanineD-Alanine ligase (ADP-forming), EC 6.3.2.4
   ATP + 2 D-Alanine -> ADP + Phosphate + H+ + Ala-Ala  (cytosol_0)
   Genes: unknown gene
Subsystem: D-Alanine metabolism

1. Penicillin hydrolase, EC 3.5.2.6
   H2O + Penam <-> H+ + Penicilloic acid  (cytosol_0)
   Genes: (fig|714962.3.peg.2208) or (fig|714962.3.peg.4694)
Subsystem: Penicillin and cephalosporin biosynthesis

1. Cyclohexylamine:oxygen oxidoreductase (deaminating), EC 1.4.3.12
   H2O + O2 + Cyclohexanamine <-> NH3 + H2O2 + Cyclohexanone  (cytosol_0)
   Genes: fig|714962.3.peg.2965
Subsystem: Caprolactam degradation

1. D-lactate dehydrogenase, EC 1.1.-.-, 1.1.2.4, 1.1.5.-
   D-Lactate + Ubiquinone-8 -> Pyruvate + Ubiquinol-8  (cytosol_0)
   Genes: (fig|714962.3.peg.2410) or (fig|714962.3.peg.1595)
Subsystem: superpathway of methylglyoxal degradation

1. dihydronicotinamide adenine dinucleotide coenzyme Q reductase, EC 1.6.5.2, 1.6.5.3, 1.6.5.9
   NADH + H+ + Ubiquinone-8 -> NAD + Ubiquinol-8  (cytosol_0)
   Genes: fig|714962.3.peg.1240
2. fumarate reductase complex ie FRD involved in anaerobic respiration repressed in aerobic respiration, EC 1.3.5.1, 1.3.99.1
   Succinate + Ubiquinone-8 <-> Fumarate + Ubiquinol-8  (cytosol_0)
   Genes: ((fig|714962.3.peg.735) or (fig|714962.3.peg.4698) or (fig|714962.3.peg.4749)) or (unknown gene and (fig|714962.3.peg.733) and (fig|714962.3.peg.4696) and unknown gene and (fig|714962.3.peg.4695) and (fig|714962.3.peg.734)) or (((fig|714962.3.peg.4698) or (fig|714962.3.peg.4749) or (fig|714962.3.peg.735)) and ((fig|714962.3.peg.736) or (fig|714962.3.peg.4697)))
Subsystem: aerobic respiration I (cytochrome c)

1. L-methionine methanethiol-lyase, EC 4.4.1.11
   L-Methionine <-> MTTL + 2-Aminobut-2-enoate  (cytosol_0)
   Genes: fig|714962.3.peg.2075
Subsystem: L-methionine degradation II

1. 3-Ketolactose galactohydrolase, EC 3.2.1.23
   H2O + 3-Ketolactose <-> beta-D-Glucose + 3-Keto-beta-D-galactose  (cytosol_0)
   Genes: fig|714962.3.peg.343
Subsystem: lactose degradation II

1. (3S)-3-Hydroxyacyl-CoA:NAD+ oxidoreductase, EC 1.1.1.35
   NAD + (Hydroxymethylphenyl)succinyl-CoA <-> NADH + H+ + Benzoylsuccinyl-CoA  (cytosol_0)
   Genes: (fig|714962.3.peg.4350) or (fig|714962.3.peg.2673)
Subsystem: Toluene degradation

1. violaxanthin-neoxanthin isomerase (epoxide-opening), EC 5.3.99.9
   Violaxanthin <-> Neoxanthin  (cytosol_0)
   Genes: (fig|714962.3.peg.4990) or (fig|714962.3.peg.760)
2. violaxanthin neoxanthin isomerase epoxide opening, EC 5.3.99.9
   9'-cis-Neoxanthin <-> 9-cis-Violaxanthin  (cytosol_0)
   Genes: (fig|714962.3.peg.4990) or (fig|714962.3.peg.760)
Subsystem: Carotenoid biosynthesis

1. geranylgeranyl diphosphate isopentenyl diphosphate transtransferase, EC 2.5.1.81
   Isopentenyldiphosphate + Geranylgeranyl diphosphate -> PPi + H+ + pendp  (cytosol_0)
   Genes: fig|714962.3.peg.3643
Subsystem: ophiobolin F biosynthesis

1. 3 Hydroxybutanoate NAD oxidoreductase, EC 1.1.1.30
   NAD + (R)-3-Hydroxybutanoate <-> NADH + H+ + Acetoacetate  (cytosol_0)
   Genes: fig|714962.3.peg.3150
Subsystem: Synthesis and degradation of ketone bodies

1. Carnityl-CoA dehydratse, EC 4.2.1.-, 4.2.1.149
   Carnitinyl-CoA <-> H2O + crotonobetainyl-CoA  (cytosol_0)
   Genes: fig|714962.3.peg.37
2. Carnitine/butyrobetaine antiporter
   Carnitine [extracellular_0] + gamma-butyrobetaine [cytosol_0] <-> Carnitine [cytosol_0] + gamma-butyrobetaine [extracellular_0]
   Genes: fig|714962.3.peg.41
Subsystem: L-carnitine degradation I

1. rxn03871, EC 3.1.2.-
   H2O + 2-Oxocyclohexane-1-carbonyl-CoA <-> 2 H+ + Pimeloyl-CoA  (cytosol_0)
   Genes: (fig|714962.3.peg.346) or (fig|714962.3.peg.2432)
Subsystem: Benzoate degradation

1. Trichloroethanol:NAD+ oxidoreductase, EC 1.1.1.1
   NADH + H+ + Chloral hydrate <-> H2O + NAD + Trichloroethanol  (cytosol_0)
   Genes: (fig|714962.3.peg.4379) or (fig|714962.3.peg.1418) or (fig|714962.3.peg.4816) or (fig|714962.3.peg.4073) or (fig|714962.3.peg.1668) or (fig|714962.3.peg.329) or (fig|714962.3.peg.698)
Subsystem: Metabolism of xenobiotics by cytochrome P450

1. CMP N acetylneuraminate alpha N acetylneuraminyl 2 3 beta D galactoside alpha 2 8 N acetylneuraminyltransferase, EC 2.4.99.8
   CMP-N-acetylneuraminate + GM3 <-> CMP + H+ + GD3  (cytosol_0)
   Genes: fig|714962.3.peg.411
2. D Galactosyl N acetyl D galactosaminyl N acetylneuraminyl D galactosyl D glucosylceramide galactohydrolase, EC 3.2.1.23
   H2O + GM1 <-> Galactose + GM2  (cytosol_0)
   Genes: fig|714962.3.peg.343
Subsystem: Glycosphingolipid biosynthesis - ganglio series

1. 2-Isopentenyl-diphosphate:ATP delta2-isopentenyltransferase, EC 2.5.1.-, 2.5.1.112
   ATP + DMAPP <-> PPi + H+ + Isopentenyl-ATP  (cytosol_0)
   Genes: fig|714962.3.peg.3633
2. 2-Isopentenyl-diphosphate:ADP delta2-isopentenyltransferase, EC 2.5.1.-, 2.5.1.112
   ADP + DMAPP <-> PPi + H+ + Isopentenyl-ADP  (cytosol_0)
   Genes: fig|714962.3.peg.3633
Subsystem: Zeatin biosynthesis

1. pyruvic cytochrome b1 dehydrogenase, EC 1.2.2.2, 1.2.5.1
   H2O + Pyruvate + Ubiquinone-8 -> CO2 + Acetate + Ubiquinol-8  (cytosol_0)
   Genes: fig|714962.3.peg.880
Subsystem: pyruvate to cytochrome bo oxidase electron transfer

1. acyl coenzyme A ligase, EC 6.2.1.3
   ATP + CoA + ocdca -> PPi + AMP + H+ + strcoa  (cytosol_0)
   Genes: fig|714962.3.peg.1959
2. acyl coenzyme A ligase, EC 6.2.1.3
   ATP + CoA + Myristic acid -> PPi + AMP + H+ + Myristoyl-CoA  (cytosol_0)
   Genes: fig|714962.3.peg.1959
Subsystem: long-chain fatty acid activation

1. rxn04658, EC 1.2.1.-
   NADPH + H+ + N2-Acetyl-L-aminoadipyl-delta-phosphate -> NADP + Phosphate + N2-Acetyl-L-aminoadipate semialdehyde  (cytosol_0)
   Genes: fig|714962.3.peg.3892
Subsystem: L-lysine biosynthesis V

1. 2E 6E farnesyl diphosphate lyase 3E 6E alpha farnesene forming, EC 4.2.3.46
   Farnesyldiphosphate <-> PPi + H+ + alpha-Farnesene  (cytosol_0)
   Genes: fig|714962.3.peg.2661
Subsystem: Sesquiterpenoid and triterpenoid biosynthesis

1. UDPglucose:trans-cinnamate beta-D-glucosyltransferase, EC 2.4.1.177
   UDP-glucose + H+ + (E)-Cinnamate <-> UDP + trans-Cinnamoyl beta-D-glucoside  (cytosol_0)
   Genes: fig|714962.3.peg.4278
Subsystem: cinnamate esters biosynthesis

1. biuret amidohydrolase, EC 3.5.1.84
   H2O + Biuret <-> NH3 + Allophanate  (cytosol_0)
   Genes: fig|714962.3.peg.3737
Subsystem: Atrazine degradation

1. 2 Oxoglutarate dehydrogenase complex, EC 1.2.1.M9, 1.2.4.2, 1.8.1.4
   NAD + CoA + 2-Oxoglutarate <-> NADH + CO2 + Succinyl-CoA  (cytosol_0)
   Genes: ((fig|714962.3.peg.4573) or (fig|714962.3.peg.737)) or (fig|714962.3.peg.4575) or ((fig|714962.3.peg.4574) or (fig|714962.3.peg.738))
Subsystem: superpathway of cytosolic glycolysis (plants), pyruvate dehydrogenase and TCA cycle

1. AMID5, EC 3.5.1.4
   H2O + Acrylamide -> NH3 + Acrylate  (cytosol_0)
   Genes: fig|714962.3.peg.245
Subsystem: Styrene degradation

1. UDPglucose:D-glucose-6-phosphate 1-alpha-D-glucosyltransferase, EC 2.4.1.15
   UDP-glucose + D-glucose-6-phosphate <-> UDP + Trehalose 6-phosphate  (cytosol_0)
   Genes: fig|714962.3.peg.2053
Subsystem: trehalose biosynthesis I

1. ATP:Sedoheptulose 7-phosphate 1-phosphotransferase, EC 2.7.1.11
   ATP + Sedoheptulose7-phosphate <-> ADP + H+ + Sedoheptulose 1,7-bisphosphate  (cytosol_0)
   Genes: fig|714962.3.peg.4417
Subsystem: sedoheptulose bisphosphate bypass

1. 3S citramalyl CoA hydro lyase itaconyl CoA forming, EC 4.2.1.56
   L-Citramalyl-CoA <-> H2O + Itaconyl-CoA  (cytosol_0)
   Genes: fig|714962.3.peg.4182
Subsystem: C5-Branched dibasic acid metabolism

1. 3-mercaptopyruvate:cyanide sulfurtransferase, EC 2.8.1.2
   HCN + Mercaptopyruvate <-> Pyruvate + H+ + Thiocyanate  (cytosol_0)
   Genes: fig|714962.3.peg.780
Subsystem: L-cysteine degradation III

1. glycinamide ribonucleotide transformylase, EC 2.1.2.-
   ATP + Formate + GAR -> ADP + Phosphate + H+ + N-Formyl-GAR  (cytosol_0)
   Genes: fig|714962.3.peg.2005
Subsystem: superpathway of purine nucleotides de novo biosynthesis II

1. D glucose 6 phosphate NADP 1 oxidoreductase, EC 1.1.1.363, 1.1.1.49
   NADP + D-glucose-6-phosphate <-> NADPH + H+ + 6-phospho-D-glucono-1-5-lactone  (cytosol_0)
   Genes: fig|714962.3.peg.2008
Subsystem: pentose phosphate pathway (oxidative branch) I

1. geranyl-diphosphate diphosphate-lyase [(3R)-linalool-forming], EC 4.2.3.26
   H2O + Geranyldiphosphate <-> PPi + H+ + Linalool  (cytosol_0)
   Genes: fig|714962.3.peg.1034
Subsystem: Monoterpenoid biosynthesis

1. Propanoate:CoA ligase (AMP-forming), EC 6.2.1.1, 6.2.1.17
   ATP + CoA + Propionate <-> PPi + AMP + H+ + Propionyl-CoA  (cytosol_0)
   Genes: fig|714962.3.peg.338
Subsystem: beta-alanine biosynthesis II

1. S adenosyl L methionine S adenosyl L methionine 3 amino 3 carboxypropyltransferase, EC 2.5.1.43
   3 S-Adenosyl-L-methionine <-> 4 H+ + 3 5-Methylthioadenosine + Nicotianamine  (cytosol_0)
   Genes: fig|714962.3.peg.2775
Subsystem: 2'-deoxymugineic acid phytosiderophore biosynthesis

1. 4 methyl 2 oxopentanoate NAD oxidoreductase CoA mehtylpropanoylating, EC 1.2.1.25
   NAD + CoA + 4MOP -> NADH + CO2 + Isovaleryl-CoA  (cytosol_0)
   Genes: unknown gene
Subsystem: L-leucine degradation I